SRR9206099.asm1 (Gibbons-Lab/2021_microbiome_course_data): Starch and sucrose metabolism
Organism: an organism or community that the file does not name
10 reactions and 11 genes.
The model file names no subsystems; reactions are grouped by the subsystem or pathway that their identifiers have in BiGG, VMH, KEGG or MetaCyc, so a group may be only a fragment of its pathway.

reaction | equation | compartment | EC | gene rule | PMID
Beta-glucosidase | Cellobiose + H2O ⇌ 2 D-Glucose | cytosol | 3.2.1.21, 3.2.1.74 | k141_103_46 or k141_124_5 | -
Maltose 6  phosphate glucosidase | H2O + Maltose 6'-phosphate ⇌ D-Glucose 6-phosphate + D-Glucose | cytosol | 3.2.1.122 | - | -
Beta-glucoside kinase | ATP + Cellobiose + H2O → ADP + D-Glucose 6-phosphate + D-Glucose + H+ | cytosol | - | k141_79_86 | -
RXN-12960 | ATP + Maltose ⇌ ADP + H+ + Alpha-maltose 1-phosphate | cytosol | - | k141_128_5 | -
Maltosyltransferase  4 units specific | 2 Alpha-maltose 1-phosphate → Glycogen 4 units linear glucan + 2 Phosphate | cytosol | - | - | -
1 4 alpha glucan branching enzyme  glyg4n   bglyg4n | Glycogen 4 units linear glucan → Branching glycogen 4 units | cytosol | - | - | -
Glycogen debranching enzyme  bglyg4n   glyg4n | Branching glycogen 4 units → Glycogen 4 units linear glucan | cytosol | - | k141_70_114 | -
Isoamylase | Branching glycogen 4 units + H2O → Maltotetraose | cytosol | - | k141_70_114 | -
Alpha glucosidase | H2O + Maltose → 2 D-Glucose | cytosol | 3.2.1.20 | k141_103_8 or k141_128_3 or k141_128_4 or k141_128_5 or k141_137_53 or k141_33_167 | -
MNXR86162 | Maltose + Phosphate → H2O + Maltose 6'-phosphate | cytosol | - | k141_19_3 | -